One subsystem of L_lactis_310 (DriesClose/Validation-PaRMMoSaHN), a genome-scale metabolic model of an organism or community that the file does not name: 4 reactions and 1 gene.

1. 3beta-hydroxycholanate 3-dehydrogenase (NAD+) forming isoLCA, EC 1.1.1.357
   NAD + Isolithocholate ⇌ H+ + NADH + 3-Oxo-5beta-cholanate  (cytosol)
   Genes: MAHDIM_04720

2. 3beta-hydroxycholanate 3-dehydrogenase (NADP+) forming isoLCA, EC 1.1.1.357
   NADP + Isolithocholate ⇌ H+ + NADPH + 3-Oxo-5beta-cholanate  (cytosol)
   Genes: MAHDIM_04720

3. 3beta-hydroxycholanate 3-dehydrogenase (NAD+) forming isoDCA, EC 1.1.1.357
   NAD + 3beta,12alpha-dihydroxy-5beta-cholan-24-oate ⇌ H+ + NADH + (5beta,12alpha)-12-hydroxy-3-oxocholan-24-oate  (cytosol)
   Genes: MAHDIM_04720

4. 3beta-hydroxycholanate 3-dehydrogenase (NADP+) forming isoDCA, EC 1.1.1.357
   NADP + 3beta,12alpha-dihydroxy-5beta-cholan-24-oate ⇌ H+ + NADPH + (5beta,12alpha)-12-hydroxy-3-oxocholan-24-oate  (cytosol)
   Genes: MAHDIM_04720

Subsystem: brassinolide biosynthesis II